Path2Models BMID000000141195: Terpenoid backbone biosynthesis
Organism: Borrelia bissettii (strain DN127)
10 reactions and 9 genes.
The model assigns no subsystems; reactions are grouped by the KEGG pathway of their KEGG reaction, so a group may be only a fragment of its pathway. Arrows are two-way because the pipeline did not curate directions.

1. acetyl-CoA:acetoacetyl-CoA C-acetyltransferase (thioester-hydrolysing, carboxymethyl-forming) (MNXR2982_i), EC 2.3.3.10, 4.1.3.5
   H(+) + CoA + (3S)-3-hydroxy-3-methylglutaryl-CoA(5-) ⇌ acetoacetyl-CoA(4-) + H2O + acetyl-CoA(4-)  (intracellular)
   Genes: BbiDN127_0694

2. Acetyl-CoA:acetyl-CoA C-acetyltransferase (MNXR341_i), EC 2.3.1.16, 2.3.1.9
   CoA + acetoacetyl-CoA(4-) ⇌ 2 acetyl-CoA(4-)  (intracellular)
   Genes: BbiDN127_0108

3. (R)-Mevalonate:NAD+ oxidoreductase (CoA-acetylating) (MNXR14942_i), EC 1.1.1.88
   2 H(+) + 2 NADH(2-) + (3S)-3-hydroxy-3-methylglutaryl-CoA(5-) ⇌ CoA + (R)-mevalonate + 2 NAD(+)  (intracellular)
   Genes: BbiDN127_0696

4. ATP:(R)-mevalonate 5-phosphotransferase (MNXR3507_i), EC 2.7.1.36
   H(+) + (R)-5-phosphonatomevalonate(3-) + ADP ⇌ ATP + (R)-mevalonate  (intracellular)
   Genes: BbiDN127_0699

5. (R)-Mevalonate:NADP+ oxidoreductase (CoA acylating) (MNXR2981_i), EC 1.1.1.34
   2 H(+) + (3S)-3-hydroxy-3-methylglutaryl-CoA(5-) + 2 NADPH ⇌ CoA + (R)-mevalonate + 2 NADP(+)  (intracellular)
   Genes: BbiDN127_0696

6. Isopentenyl-diphosphate delta3-delta2-isomerase (MNXR55657_i), EC 5.3.3.2
   Dimethylallyl diphosphate ⇌ Isopentenyl diphosphate  (intracellular)
   Genes: BbiDN127_0695

7. ATP:(R)-5-diphosphomevalonate carboxy-lyase (adding ATP; isopentenyl-diphosphate-forming) (MNXR55296_i), EC 4.1.1.33
   H(+) + CO(2) + ADP + Isopentenyl diphosphate + phosphate ⇌ ATP + (R)-Mevalonate-5-diphosphate  (intracellular)
   Genes: BbiDN127_0697

8. ATP:(R)-5-phosphomevalonate phosphotransferase (MNXR55839_i), EC 2.7.4.2
   (R)-Mevalonate-5-diphosphate + ADP ⇌ H(+) + ATP + (R)-5-phosphonatomevalonate(3-)  (intracellular)
   Genes: BbiDN127_0698

9. (2E,6E)-farnesyl-diphosphate:isopentenyl-diphosphate cistransferase (adding 8 isopentenyl units) (MNXR55990_i), EC 2.5.1.31
   Farnesyl diphosphate + 8 Isopentenyl diphosphate ⇌ 8 diphosphate(3-) + Undecaprenyl diphosphate  (intracellular)
   Genes: BbiDN127_0119

10. (2E,6E)-farnesyl-diphosphate:isopentenyl-diphosphate farnesyltranstransferase (adding 5 isopentenyl units) (MNXR55805_i), EC 2.5.1.90
   Farnesyl diphosphate + 5 Isopentenyl diphosphate ⇌ 5 diphosphate(3-) + all-trans-Octaprenyl diphosphate  (intracellular)
   Genes: BbiDN127_0313

Genes: BbiDN127_0108, BbiDN127_0694, BbiDN127_0699, BbiDN127_0696, BbiDN127_0695, BbiDN127_0697, BbiDN127_0698, BbiDN127_0119, BbiDN127_0313